Lactobacillus paracasei subsp. paracasei Lpp229 (Tjmoutinho/Lactobacillus): Fructose and mannose metabolism
Organism: Lacticaseibacillus paracasei subsp. paracasei Lpp229
7 reactions and 11 genes.
The model file names no subsystems; reactions are grouped by the subsystem or pathway that their identifiers have in BiGG, VMH, KEGG or MetaCyc, so a group may be only a fragment of its pathway.

- NADPH + H+ + L-Sorbose 1P <=> NADP + Sorbitol 6-phosphate in the cytosol. rxn02313 (EC 1.1.1.-), encoded by 1256197_._3_._peg_._1507.
- NAD + Sorbitol 6-phosphate <=> NADH + H+ + D-fructose-6-phosphate in the cytosol. D-sorbitol-6-phosphate:NAD 2-oxidoreductase (EC 1.1.1.140), encoded by 1256197_._3_._peg_._1518 or 1256197_._3_._peg_._1518.
- ATP + L-Fucose <=> ADP + H+ + L-Fucose 1-phosphate in the cytosol. ATP:6-deoxy-L-galactose 1-phosphotransferase (EC 2.7.1.52), encoded by 1256197_._3_._peg_._2580.
- ATP + D-Fructose <=> ADP + H+ + D-fructose-1-phosphate in the cytosol. ATP:D-fructose 1-phosphotransferase (EC 2.7.1.3), encoded by 1256197_._3_._peg_._1185.
- ATP + D-fructose-1-phosphate <=> ADP + H+ + D-fructose-1,6-bisphosphate in the cytosol. ATP:D-fructose-1-phosphate 6-phosphotransferase (EC 2.7.1.56), encoded by ((1256197_._3_._peg_._2604 or 1256197_._3_._peg_._770) and 1256197_._3_._peg_._2580) or 1256197_._3_._peg_._1988.
- D-fructose-1-phosphate <=> Glycerone-phosphate + D-Glyceraldehyde in the cytosol. D-Fructose 1-phosphate D-glyceraldehyde-3-phosphate-lyase (EC 4.1.2.13), encoded by 1256197_._3_._peg_._2191 or 1256197_._3_._peg_._2550.
- L-Rhamnulose 1-phosphate <=> Glycerone-phosphate + L-Lactaldehyde in the cytosol. L-Rhamnulose-1-phosphate lactaldehyde-lyase (EC 4.1.2.19), encoded by 1256197_._3_._peg_._2247 or 1256197_._3_._peg_._2683.